A KEGG organism pathway
Organism: Pseudomonas sp. TCU-HL1 (Prokaryotes > Bacteria > other Gammaproteobacteria > Pseudomonas)
Derived from the reference map by orthology, which does not show that the pathway is active here.

[Reaction sequence 1]
1. Anthranilate => Catechol. Anthranilate + Oxygen + NADH + H+ <=> Catechol + Ammonia + CO2 + NAD+ (R00823, EC 1.14.12.1). Catalysed by anthranilate 1,2-dioxygenase (deaminating, decarboxylating) large subunit: THL1_1550; anthranilate 1,2-dioxygenase (deaminating, decarboxylating) small subunit: THL1_1549; anthranilate 1,2-dioxygenase reductase component: THL1_1548. Alternatively: Anthranilate + Oxygen + NADPH + H+ <=> Catechol + Ammonia + CO2 + NADP+ (R00825, EC 1.14.12.1). Catalysed by anthranilate 1,2-dioxygenase (deaminating, decarboxylating) large subunit: THL1_1550; anthranilate 1,2-dioxygenase (deaminating, decarboxylating) small subunit: THL1_1549; anthranilate 1,2-dioxygenase reductase component: THL1_1548.

[Further reactions]
Benzoyl phosphate => Benzoate. Benzoyl phosphate + H2O <=> Benzoate + Orthophosphate (R01421, EC 3.6.1.7). Catalysed by acylphosphatase: THL1_4483.
Phenol => 4-Hydroxybenzoate. 4-Hydroxybenzoate <=> Phenol + CO2 (R01238, EC 4.1.1.61). Catalysed by flavin prenyltransferase: THL1_829, THL1_888.
Crotonoyl-CoA => (S)-3-Hydroxybutanoyl-CoA. (S)-3-Hydroxybutanoyl-CoA <=> Crotonoyl-CoA + H2O (R03026, EC 4.2.1.17). Catalysed by enoyl-CoA hydratase: THL1_3186, THL1_2288, THL1_4237, THL1_3537, THL1_3165.
Benzonitrile => Benzamide. Benzonitrile + H2O <=> Benzamide (R05596, EC 4.2.1.84). Catalysed by nitrile hydratase subunit alpha: THL1_3213; nitrile hydratase subunit beta: THL1_3214.
Benzamide => Benzoate. Benzamide + H2O <=> Benzoate + Ammonia (R05590, EC 3.5.1.4). Catalysed by amidase: THL1_2707, THL1_2722, THL1_4701, THL1_3215.

This pathway is Aminobenzoate degradation - Pseudomonas sp. TCU-HL1.
KEGG pathway pset00627
Class: Metabolism > Xenobiotics biodegradation and metabolism

[Modules complete in this genome]
Anthranilate degradation, anthranilate => catechol (M00637)
